One subsystem of AGORA2 Helicobacter pylori HP250AFiii, a genome-scale metabolic model of Helicobacter pylori HP250AFiii, version 2.01: 4 reactions and 5 genes.
Reactions are grouped by the subsystem they have in other AGORA2 strains.

- 2 Aryl thiol + Hydroperoxide ⇌ H2O + alcohol + Oxidized thiol-containing reductant (R-S-S-R) in the cytoplasm. thiol-containing-reductant:hydroperoxide oxidoreductase, encoded by WP_000412964.1.
- Acetoacetate + Coenzyme M + NADP+ ⇌ CO2 + NADPH + 2-(2-Oxopropylthio)ethanesulfonate in the cytoplasm. 2-mercaptoethanesulfonate,acetoacetate:NADP+ oxidoreductase, encoded by WP_000564403.1.
- H+ + NADPH + Oxidized thioredoxin ⇌ NADP+ + Reduced thioredoxin in the cytoplasm. Thioredoxin reductase (EC 1.8.1.9), encoded by HMPREF1439_RS05900.
- 2 Reduced glutathione + thiosulfate(2-) ⇌ Oxidized glutathione + Hydrogen sulfide + Sulfite in the cytoplasm. Thiosulfate thiol sulfurtransferase, encoded by HMPREF1439_RS07870 or HMPREF1439_RS03655.

Subsystem: Sulfur metabolism